Lactobacillus delbrueckii subsp. bulgaricus strain Vib27 (Tjmoutinho/Lactobacillus): Glycine, serine and threonine metabolism
Organism: Lactobacillus delbrueckii subsp. bulgaricus
17 reactions and 21 genes.
The model file names no subsystems; reactions are grouped by the subsystem or pathway that their identifiers have in BiGG, VMH, KEGG or MetaCyc, so a group may be only a fragment of its pathway.

reaction | equation | compartment | EC | gene rule | PMID
ATP:L-aspartate 4-phosphotransferase | ATP + L-Aspartate <=> ADP + 4-Phospho-L-aspartate | cytosol | 2.7.2.4 | 1585_._10_._peg_._1089 or 1585_._10_._peg_._2177 | -
L-Aspartate-4-semialdehyde:NADP+ oxidoreductase (phosphorylating) | NADPH + H+ + 4-Phospho-L-aspartate => NADP + Phosphate + L-Aspartate4-semialdehyde | cytosol | 1.2.1.11 | 1585_._10_._peg_._1088 or 1585_._10_._peg_._1088 | -
L-Homoserine:NAD+ oxidoreductase | NAD + L-Homoserine <=> NADH + H+ + L-Aspartate4-semialdehyde | cytosol | 1.1.1.3 | 1585_._10_._peg_._1090 or 1585_._10_._peg_._1090 | -
L-Homoserine:NADP+ oxidoreductase | NADP + L-Homoserine <=> NADPH + H+ + L-Aspartate4-semialdehyde | cytosol | 1.1.1.3 | 1585_._10_._peg_._1090 or 1585_._10_._peg_._1090 | -
ATP:(R)-glycerate 3-phosphotransferase | ATP + Glycerate <=> ADP + H+ + 3-Phosphoglycerate | cytosol | 2.7.1.31 | 1585_._10_._peg_._1916 or 1585_._10_._peg_._2041 | -
3-Phospho-D-glycerate:NAD+ 2-oxidoreductase | NAD + 3-Phosphoglycerate <=> NADH + H+ + 3-Phosphonooxypyruvate | cytosol | 1.1.1.95 | (1585_._10_._peg_._1902 or 1585_._10_._peg_._882) or 1585_._10_._peg_._1903 | -
3-Phosphoserine:2-oxoglutarate aminotransferase | 2-Oxoglutarate + phosphoserine <=> L-Glutamate + 3-Phosphonooxypyruvate | cytosol | 2.6.1.52 | 1585_._10_._peg_._1904 or 1585_._10_._peg_._1905 | -
D-Glycerate:NADP+ 2-oxidoreductase | NADP + Glycerate <=> NADPH + H+ + Hydroxypyruvate | cytosol | 1.1.1.79, 1.1.1.81 | 1585_._10_._peg_._1670 or 1585_._10_._peg_._1670 | -
D-Glycerate:NAD+ 2-oxidoreductase | NAD + Glycerate <=> NADH + H+ + Hydroxypyruvate | cytosol | 1.1.1.26, 1.1.1.29, 1.1.1.81 | 1585_._10_._peg_._1670 or 1585_._10_._peg_._1670 or 1585_._10_._peg_._1670 | -
ATP:L-homoserine O-phosphotransferase | ATP + L-Homoserine <=> ADP + H+ + O-Phospho-L-homoserine | cytosol | 2.7.1.39 | 1585_._10_._peg_._2092 | -
O-phospho-L-homoserine phosphate-lyase (adding water;L-threonine-forming) | H2O + O-Phospho-L-homoserine => Phosphate + L-Threonine | cytosol | 4.2.3.1, 4.2.99.2 | 1585_._10_._peg_._2093 | -
rxn12191 | NADP + Choline <=> NADPH + H+ + Betaine aldehyde | cytosol | 1.1.1.-, 1.1.1.1 | 1585_._10_._peg_._1564 or 1585_._10_._peg_._1565 or 1585_._10_._peg_._1566 or 1585_._10_._peg_._1802 | -
choline dehydrogenase | NAD + Choline <=> NADH + H+ + Betaine aldehyde | cytosol | 1.1.1.1 | 1585_._10_._peg_._1564 or 1585_._10_._peg_._1565 or 1585_._10_._peg_._1566 or 1585_._10_._peg_._1802 | -
L-serine hydro-lyase (adding hydrogen sulfide, L-cysteine-forming) | L-Serine + H+ + H2S <=> H2O + L-Cysteine | cytosol | 4.2.1.22 | 1585_._10_._peg_._1064 | -
S-aminomethyldihydrolipoylprotein:(6S)-tetrahydrofolate aminomethyltransferase (ammonia-forming) | Tetrahydrofolate + S-Aminomethyldihydrolipoylprotein => NH3 + 5-10-Methylenetetrahydrofolate + Dihydrolipolprotein | cytosol | 2.1.2.10 | 1585_._10_._peg_._1169 | -
L-cystathionine cysteine-lyase (deaminating; 2-oxobutanoate-forming) | H2O + Cystathionine => NH3 + L-Cysteine + 2-Oxobutyrate | cytosol | 4.4.1.1 | 1585_._10_._peg_._1065 | -
S-Adenosyl-L-methionine:glycine N-methyltransferase | S-Adenosyl-homocysteine + H+ + Sarcosine => S-Adenosyl-L-methionine + Glycine | cytosol | 2.1.1.156, 2.1.1.162, 2.1.1.20 | - | -